# Cardiolipin Biosynthesis CL(i-14:0/17:0/i-17:0/i-19:0) (PW239275)

Organism: Homo sapiens
Category: Metabolic

## Summary
Cardiolipin (CL) is an important component of the inner mitochondrial membrane where it constitutes about 20% of the total lipid composition. It is essential for the optimal function of numerous enzymes that are involved in mitochondrial energy metabolism (Wikipedia). Cardiolipin biosynthesis occurs mainly in the mitochondria, but there also exists an alternative synthesis route for CDP-diacylglycerol that takes place in the endoplasmic reticulum. This second route may supplement this pathway. All membrane-localized enzymes are coloured dark green in the image. First, dihydroxyacetone phosphate (or glycerone phosphate) from glycolysis is used by the cytosolic enzyme glycerol-3-phosphate dehydrogenase [NAD(+)] to synthesize sn-glycerol 3-phosphate. Second, the mitochondrial outer membrane enzyme glycerol-3-phosphate acyltransferase esterifies an acyl-group to the sn-1 position of sn-glycerol 3-phosphate to form 1-acyl-sn-glycerol 3-phosphate (lysophosphatidic acid or LPA). Third, the enzyme 1-acyl-sn-glycerol-3-phosphate acyltransferase converts LPA into phosphatidic acid (PA or 1,2-diacyl-sn-glycerol 3-phosphate) by esterifying an acyl-group to the sn-2 position of the glycerol backbone. PA is then transferred to the inner mitochondrial membrane to continue cardiolipin synthesis. Fourth, magnesium-dependent phosphatidate cytidylyltransferase catalyzes the conversion of PA into CDP-diacylglycerol. Fifth, CDP-diacylglycerol--glycerol-3-phosphate 3-phosphatidyltransferase synthesizes phosphatidylglycerophosphate (PGP). Sixth, phosphatidylglycerophosphatase and protein-tyrosine phosphatase dephosphorylates PGP to form phosphatidylglycerol (PG). Last, cardiolipin synthase catalyzes the synthesis of cardiolipin by transferring a phosphatidyl group from a second CDP-diacylglycerol to PG. It requires a divalent metal cation cofactor.

## Proteins
Glycerol-3-phosphate dehydrogenase [NAD(+)], cytoplasmic (GPD1, P21695); 1-Acyl-sn-glycerol-3-phosphate acyltransferase epsilon (AGPAT5, Q9NUQ2); Phosphatidate cytidylyltransferase 2 (CDS2, O95674); CDP-diacylglycerol--glycerol-3-phosphate 3-phosphatidyltransferase, mitochondrial (PGS1, Q32NB8); Phosphatidylglycerophosphatase and protein-tyrosine phosphatase 1 (PTPMT1, Q8WUK0); Cardiolipin synthase (CRLS1, Q9UJA2); Glycerol-3-phosphate acyltransferase

## Genes in the diagram
GPAM

## Metabolites
CDP-DG(i-17:0/i-19:0); Coenzyme A; Cytidine monophosphate; Cytidine triphosphate; Dihydroxyacetone phosphate; Glycerol 3-phosphate; Heptadecanoyl-CoA; Hydrogen Ion; Isotetradecanoyl-CoA; LysoPA(i-14:0/0:0); NAD; NADH; PG(16:0/16:0); Phosphate; Pyrophosphate; Water

## Reactions among these elements
1. Dihydroxyacetone phosphate + NADH => Glycerol 3-phosphate + NAD; catalysed by Glycerol-3-phosphate dehydrogenase [NAD(+)], cytoplasmic (GPD1)
2. Isotetradecanoyl-CoA + Glycerol 3-phosphate => Coenzyme A + LysoPA(i-14:0/0:0); catalysed by Glycerol-3-phosphate acyltransferase (GPAM)

## References
PMID 16678169, PMID 21173190, PMID 22409430, PMID 18238778